Cardiolipin Biosynthesis CL(18:1(11Z)/18:1(11Z)/18:1(9Z)/18:2(9Z,12Z)) (SMP0078749, PW079765)

Organism: Bos taurus
Category: Metabolic
Propagated by homology from PW029428

Reactions
1. NADH + Dihydroxyacetone phosphate + Hydrogen Ion => NAD + Glycerol 3-phosphate; catalysed by Glycerol-3-phosphate dehydrogenase [NAD(+)], cytoplasmic (GPD1)
2. Glycerol 3-phosphate + cis-Vaccenoyl-CoA => Coenzyme A + LPA(18:1(11Z)/0:0); catalysed by Dihydroxyacetone phosphate acyltransferase (GNPAT)
3. LPA(18:1(11Z)/0:0) + cis-Vaccenoyl-CoA => Coenzyme A + PA(18:1(11Z)/18:1(11Z)); catalysed by 1-acyl-sn-glycerol-3-phosphate acyltransferase delta (AGPAT4)
4. Transport: PA(18:1(11Z)/18:1(11Z)) [Mitochondrial Outer Membrane] => PA(18:1(11Z)/18:1(11Z)) [Mitochondrial Inner Membrane]
5. Cytidine triphosphate + PA(18:1(11Z)/18:1(11Z)) => Pyrophosphate + CDP-DG(18:1(11Z)/18:1(11Z)); catalysed by Phosphatidate cytidylyltransferase 2 (CDS2); EC 2.7.7.41
6. CDP-DG(18:1(11Z)/18:1(11Z)) + Glycerol 3-phosphate => Cytidine monophosphate + PGP(18:1(11Z)/18:1(11Z)); catalysed by CDP-diacylglycerol--glycerol-3-phosphate 3-phosphatidyltransferase, mitochondrial (PGS1); EC 2.7.8.5
7. Water + PGP(18:1(11Z)/18:1(11Z)) => Phosphate + PG(18:1(11Z)/18:1(11Z)); catalysed by Protein tyrosine phosphatase, mitochondrial 1 (PTPMT1)
8. CDP-DG(18:1(9Z)/18:2(9Z,12Z)) + PG(18:1(11Z)/18:1(11Z)) => Cytidine monophosphate + CL(18:1(11Z)/18:1(11Z)/18:1(9Z)/18:2(9Z,12Z)); catalysed by CRLS1 protein (CRLS1)

Linked pathways
Glycolysis via Dihydroxyacetone phosphate

Proteins
Glycerol-3-phosphate dehydrogenase [NAD(+)], cytoplasmic (GPD1, Q5EA88); Phosphatidate cytidylyltransferase 2 (CDS2, A0JNC1); Dihydroxyacetone phosphate acyltransferase (GNPAT, A4IF87); CDP-diacylglycerol--glycerol-3-phosphate 3-phosphatidyltransferase, mitochondrial (PGS1, Q2KJ28); CRLS1 protein (CRLS1, A5PJS7); Protein tyrosine phosphatase, mitochondrial 1 (PTPMT1, Q2NKZ7); 1-acyl-sn-glycerol-3-phosphate acyltransferase delta (AGPAT4, Q5E9R2)

Metabolites
CDP-DG(18:1(11Z)/18:1(11Z)); CDP-DG(18:1(9Z)/18:2(9Z,12Z)); CL(18:1(11Z)/18:1(11Z)/18:1(9Z)/18:2(9Z,12Z)); Coenzyme A; Cytidine monophosphate; Cytidine triphosphate; Dihydroxyacetone phosphate; Glycerol 3-phosphate; Hydrogen Ion; LPA(18:1(11Z)/0:0); NAD; NADH; PA(18:1(11Z)/18:1(11Z)); PG(18:1(11Z)/18:1(11Z)); PGP(18:1(11Z)/18:1(11Z)); Phosphate; Pyrophosphate; Water; cis-Vaccenoyl-CoA

Description
Cardiolipin (CL) is an important component of the inner mitochondrial membrane where it constitutes about 20% of the total lipid composition. It is essential for the optimal function of numerous enzymes that are involved in mitochondrial energy metabolism. (Wikipedia) Cardiolipin biosynthesis occurs mainly in the mitochondria, but there also exists an alternative synthesis route for CDP-diacylglycerol that takes place in the endoplasmic reticulum. This second route may supplement this pathway. All membrane-localized enzymes are coloured dark green in the image. First, dihydroxyacetone phosphate (or glycerone phosphate) from glycolysis is used by the cytosolic enzyme glycerol-3-phosphate dehydrogenase [NAD(+)] to synthesize sn-glycerol 3-phosphate. Second, the mitochondrial outer membrane enzyme glycerol-3-phosphate acyltransferase esterifies an acyl-group to the sn-1 position of sn-glycerol 3-phosphate to form 1-acyl-sn-glycerol 3-phosphate (lysophosphatidic acid or LPA). Third, the enzyme 1-acyl-sn-glycerol-3-phosphate acyltransferase converts LPA into phosphatidic acid (PA or 1,2-diacyl-sn-glycerol 3-phosphate) by esterifying an acyl-group to the sn-2 position of the glycerol backbone. PA is then transferred to the inner mitochondrial membrane to continue cardiolipin synthesis. Fourth, magnesium-dependent phosphatidate cytidylyltransferase catalyzes the conversion of PA into CDP-diacylglycerol. Fifth, CDP-diacylglycerol--glycerol-3-phosphate 3-phosphatidyltransferase synthesizes phosphatidylglycerophosphate (PGP). Sixth, phosphatidylglycerophosphatase and protein-tyrosine phosphatase dephosphorylates PGP to form phosphatidylglycerol (PG). Last, cardiolipin synthase catalyzes the synthesis of cardiolipin by transferring a phosphatidyl group from a second CDP-diacylglycerol to PG. It requires a divalent metal cation cofactor.

References
PMID 22409430